# Cardiolipin Biosynthesis CL(20:4(5Z,8Z,11Z,14Z)/18:0/22:6(4Z,7Z,10Z,13Z,16Z,19Z)/18:0) (SMP0029633, PW030510)

Organism: Homo sapiens
Category: Metabolic

## Description
Cardiolipin (CL) is an important component of the inner mitochondrial membrane where it constitutes about 20% of the total lipid composition. It is essential for the optimal function of numerous enzymes that are involved in mitochondrial energy metabolism. (Wikipedia) Cardiolipin biosynthesis occurs mainly in the mitochondria, but there also exists an alternative synthesis route for CDP-diacylglycerol that takes place in the endoplasmic reticulum. This second route may supplement this pathway. All membrane-localized enzymes are coloured dark green in the image. First, dihydroxyacetone phosphate (or glycerone phosphate) from glycolysis is used by the cytosolic enzyme glycerol-3-phosphate dehydrogenase [NAD(+)] to synthesize sn-glycerol 3-phosphate. Second, the mitochondrial outer membrane enzyme glycerol-3-phosphate acyltransferase esterifies an acyl-group to the sn-1 position of sn-glycerol 3-phosphate to form 1-acyl-sn-glycerol 3-phosphate (lysophosphatidic acid or LPA). Third, the enzyme 1-acyl-sn-glycerol-3-phosphate acyltransferase converts LPA into phosphatidic acid (PA or 1,2-diacyl-sn-glycerol 3-phosphate) by esterifying an acyl-group to the sn-2 position of the glycerol backbone. PA is then transferred to the inner mitochondrial membrane to continue cardiolipin synthesis. Fourth, magnesium-dependent phosphatidate cytidylyltransferase catalyzes the conversion of PA into CDP-diacylglycerol. Fifth, CDP-diacylglycerol--glycerol-3-phosphate 3-phosphatidyltransferase synthesizes phosphatidylglycerophosphate (PGP). Sixth, phosphatidylglycerophosphatase and protein-tyrosine phosphatase dephosphorylates PGP to form phosphatidylglycerol (PG). Last, cardiolipin synthase catalyzes the synthesis of cardiolipin by transferring a phosphatidyl group from a second CDP-diacylglycerol to PG. It requires a divalent metal cation cofactor.

## Proteins
Phosphatidate cytidylyltransferase 2 (CDS2, O95674); Cardiolipin synthase (CRLS1, Q9UJA2); CDP-diacylglycerol--glycerol-3-phosphate 3-phosphatidyltransferase, mitochondrial (PGS1, Q32NB8); Glycerol-3-phosphate acyltransferase 1, mitochondrial (GPAM, Q9HCL2); Glycerol-3-phosphate dehydrogenase [NAD(+)], cytoplasmic (GPD1, P21695); Phosphatidylglycerophosphatase and protein-tyrosine phosphatase 1 (PTPMT1, Q8WUK0); 1-acyl-sn-glycerol-3-phosphate acyltransferase epsilon (AGPAT5, Q9NUQ2)

## Metabolites
Arachidonyl-CoA; CDP-DG(20:4(5Z,8Z,11Z,14Z)/18:0); CDP-DG(22:6(4Z,7Z,10Z,13Z,16Z,19Z)/18:0); CL(20:4(5Z,8Z,11Z,14Z)/18:0/22:6(4Z,7Z,10Z,13Z,16Z,19Z)/18:0); Coenzyme A; Cytidine monophosphate; Cytidine triphosphate; Dihydroxyacetone phosphate; Glycerol 3-phosphate; Hydrogen Ion; LPA(20:4(5Z,8Z,11Z,14Z)/0:0); NAD; NADH; PA(20:4(5Z,8Z,11Z,14Z)/18:0); PG(20:4(5Z,8Z,11Z,14Z)/18:0); PGP(20:4(5Z,8Z,11Z,14Z)/18:0); Phosphate; Pyrophosphate; Stearoyl-CoA; Water

## Steps
1. NADH + Dihydroxyacetone phosphate + Hydrogen Ion => NAD + Glycerol 3-phosphate; catalyst: Glycerol-3-phosphate dehydrogenase [NAD(+)], cytoplasmic (GPD1)
2. Arachidonyl-CoA + Glycerol 3-phosphate => Coenzyme A + LPA(20:4(5Z,8Z,11Z,14Z)/0:0); catalyst: Glycerol-3-phosphate acyltransferase 1, mitochondrial (GPAM)
3. Stearoyl-CoA + LPA(20:4(5Z,8Z,11Z,14Z)/0:0) => Coenzyme A + PA(20:4(5Z,8Z,11Z,14Z)/18:0); catalyst: 1-acyl-sn-glycerol-3-phosphate acyltransferase epsilon (AGPAT5)
4. Cytidine triphosphate + PA(20:4(5Z,8Z,11Z,14Z)/18:0) => CDP-DG(20:4(5Z,8Z,11Z,14Z)/18:0) + Pyrophosphate; catalyst: Phosphatidate cytidylyltransferase 2 (CDS2); EC 2.7.7.41
5. CDP-DG(20:4(5Z,8Z,11Z,14Z)/18:0) + Glycerol 3-phosphate => Cytidine monophosphate + PGP(20:4(5Z,8Z,11Z,14Z)/18:0); catalyst: CDP-diacylglycerol--glycerol-3-phosphate 3-phosphatidyltransferase, mitochondrial (PGS1); EC 2.7.8.5
6. Water + PGP(20:4(5Z,8Z,11Z,14Z)/18:0) => PG(20:4(5Z,8Z,11Z,14Z)/18:0) + Phosphate; catalyst: Phosphatidylglycerophosphatase and protein-tyrosine phosphatase 1 (PTPMT1)
7. PG(20:4(5Z,8Z,11Z,14Z)/18:0) + CDP-DG(22:6(4Z,7Z,10Z,13Z,16Z,19Z)/18:0) => CL(20:4(5Z,8Z,11Z,14Z)/18:0/22:6(4Z,7Z,10Z,13Z,16Z,19Z)/18:0) + Cytidine monophosphate; catalyst: Cardiolipin synthase (CRLS1)

## Linked pathways
Glycolysis via Dihydroxyacetone phosphate

## References
PMID 16678169, PMID 21173190, PMID 22409430, PMID 18238778, PMID 16460752, PMID 24549054, PMID 7772607, PMID 14702039, PMID 17974005